Pathway: Glycerophospholipid metabolism - Sphingobacterium sp. 21
KEGG pathway shg00564
Organism: Sphingobacterium sp. 21 (Prokaryotes > Bacteria > Bacteroidota > Sphingobacterium)
Genes are placed on KEGG's reference pathway by orthology. The organism may not use every step.
Class: Metabolism > Lipid metabolism

[Reactions]
  Phosphatidylcholine => Choline phosphate + 1,2-Diacyl-sn-glycerol. Phosphatidylcholine + H2O <=> 1,2-Diacyl-sn-glycerol + Choline phosphate (R01312, EC 3.1.4.3). Catalysed by phospholipase C: Sph21_0662.
  sn-Glycerol 3-phosphate <=> Glycerone phosphate. sn-Glycerol 3-phosphate + NAD+ <=> Glycerone phosphate + NADH + H+ (R00842, EC 1.1.1.94). Catalysed by glycerol-3-phosphate dehydrogenase (NAD(P)+): Sph21_2602, Sph21_3880.
  1-Acyl-sn-glycerol 3-phosphate => Phosphatidate. Phosphatidate + CoA <=> 1-Acyl-sn-glycerol 3-phosphate + Acyl-CoA (R02241, EC 2.3.1.51). Catalysed by 1-acyl-sn-glycerol-3-phosphate acyltransferase: Sph21_1576.
  sn-Glycerol 3-phosphate <=> Glycerone phosphate. sn-Glycerol 3-phosphate + NADP+ <=> Glycerone phosphate + NADPH + H+ (R00844, EC 1.1.1.94). Catalysed by glycerol-3-phosphate dehydrogenase (NAD(P)+): Sph21_2602, Sph21_3880.
  sn-Glycerol 3-phosphate <=> Glycerone phosphate. sn-Glycerol 3-phosphate + FAD <=> Glycerone phosphate + FADH2 (R00848, EC 1.1.5.3). Catalysed by glycerol-3-phosphate dehydrogenase: Sph21_2909.
  sn-Glycerol 3-phosphate => 1-Acyl-sn-glycerol 3-phosphate. Acyl phosphate + sn-Glycerol 3-phosphate <=> 1-Acyl-sn-glycerol 3-phosphate + Orthophosphate (R12241, EC 2.3.1.275). Catalysed by acyl phosphate:glycerol-3-phosphate acyltransferase: Sph21_2990.
  Phosphatidylethanolamine => Ethanolamine phosphate + 1,2-Diacyl-sn-glycerol. Phosphatidylethanolamine + H2O <=> 1,2-Diacyl-sn-glycerol + Ethanolamine phosphate (R02052, EC 3.1.4.3). Catalysed by phospholipase C: Sph21_0662.
  Phosphatidylglycerol => 1,2-Diacyl-sn-glycerol + 1,2-Diacyl-sn-glycerol. Phosphatidylglycerol + H2O <=> 1,2-Diacyl-sn-glycerol + sn-Glycerol 3-phosphate (R02027, EC 3.1.4.3). Catalysed by phospholipase C: Sph21_0662.

[Compounds on the reference map, across all species]
Acyl-CoA; Acetaldehyde; sn-Glycerol 3-phosphate; Glycerone phosphate; Choline; Phosphatidylcholine; Ethanolamine; CDP-diacylglycerol; CDP-choline; Phosphatidylglycerol; Ethanolamine phosphate; Phosphatidylethanolamine; Phosphatidate; CDP-glycerol; CDP-ethanolamine; Choline phosphate; sn-Glycerol 1-phosphate; 1,2-Diacyl-sn-glycerol; sn-Glycero-3-phosphocholine; 1-Acyl-sn-glycerol 3-phosphate; 1-Phosphatidyl-D-myo-inositol; N-Methylethanolamine phosphate; sn-Glycero-3-phosphoethanolamine; Phosphatidyl-N-methylethanolamine; Acetylcholine; Phosphatidylserine; Acylglycerone phosphate; 1-Acylglycerophosphoinositol; L-Serine-phosphoethanolamine; Phosphatidylglycerophosphate; 2-Acyl-sn-glycerol 3-phosphate; 1-Acyl-sn-glycero-3-phosphocholine; 2-Acyl-sn-glycero-3-phosphocholine; Phosphatidyl-N-dimethylethanolamine; 1-Acyl-sn-glycero-3-phosphoethanolamine; 3-(O-Geranylgeranyl)-sn-glycerol 1-phosphate; 2,3-Bis-(O-geranylgeranyl)-sn-glycerol 1-phosphate; 2-Acyl-sn-glycero-3-phosphoethanolamine; 2-Acyl-sn-glycero-3-phosphoserine; Aminoacyl-phosphatidylglycerol; Cardiolipin; Triethanolamine; Diethanolamine; Phosphodimethylethanolamine; CDP-2,3-bis-(O-geranylgeranyl)-sn-glycerol; 1-Acyl-sn-glycero-3-phosphoserine; 1-Acyl-sn-glycero-3-phosphoglycerol; Monolysocardiolipin; Diacylglycerylhomoserine; Diacylglyceryl-N,N,N-trimethylhomoserine; 2,3-Bis-(O-geranylgeranyl)-sn-glycero-1-phospho-L-serine; 2,3-Bis-(O-phytanyl)-sn-glycerol 1-phosphate

[Modules complete in this genome]
  Phosphatidylethanolamine (PE) biosynthesis, PA => PS => PE (M00093)
